One subsystem of Path2Models BMID000000141928, a genome-scale metabolic model of Pelagibacter ubique (strain HTCC1062): 2 reactions and 2 genes.
The model assigns no subsystems; reactions are grouped by the KEGG pathway of their KEGG reaction, so a group may be only a fragment of its pathway. Arrows are two-way because the pipeline did not curate directions.

- 2-oxoglutarate + L-phenylalanine ⇌ keto-phenylpyruvate + L-glutamate in the intracellular. L-Phenylalanine:2-oxoglutarate aminotransferase (EC 2.6.1.1, 2.6.1.24, 2.6.1.42, 2.6.1.5, 2.6.1.57, 2.6.1.58, 2.6.1.60, 2.6.1.7, 2.6.1.9), encoded by hisC or SAR11_RS00410. KEGG R00694.
- pyruvate + L-phenylalanine ⇌ keto-phenylpyruvate + L-alanine zwitterion in the intracellular. L-phenylalanine:pyruvate aminotransferase (EC 2.6.1.58), encoded by SAR11_RS00410 or hisC. KEGG R00692.

Genes: hisC, SAR11_RS00410

Subsystem: Tropane, piperidine and pyridine alkaloid biosynthesis